One subsystem of SRR9220221.asm1 (Gibbons-Lab/2021_microbiome_course_data), a genome-scale metabolic model of an organism or community that the file does not name: 15 reactions and 19 genes.
The model file names no subsystems; reactions are grouped by the subsystem or pathway that their identifiers have in BiGG, VMH, KEGG or MetaCyc, so a group may be only a fragment of its pathway.

- 2 Undecaprenyl-diphospho-N-acetylmuramoyl-(N-acetylglucosamine)-L-ala-D-glu-meso-2,6-diaminopimeloyl-D-ala-D-ala [cytosol] => 2 H+ [cytosol] + Two linked disacharide pentapeptide murein units (uncrosslinked, middle of chain) [periplasm] + 2 Undecaprenyl diphosphate [cytosol]. Murein polymerizing transglycosylase, encoded by k141_140_66 or k141_145_53 or k141_21_16 or k141_273_28 or (k141_140_66 and k141_208_77) or (k141_145_53 and k141_208_77) or (k141_208_77 and k141_21_16) or (k141_140_66 and k141_208_77 and k141_273_23) or (k141_145_53 and k141_208_77 and k141_273_23) or (k141_208_77 and k141_21_16 and k141_273_23) or (k141_208_77 and k141_273_23 and k141_72_15).
- Two linked disacharide pentapeptide murein units (uncrosslinked, middle of chain) => D-Alanine + Two disacharide linked murein units, pentapeptide crosslinked tetrapeptide (A2pm->D-ala) (middle of chain) in the periplasm. Murein crosslinking transpeptidase 1A:(A2pm->D-ala) (periplasm), encoded by k141_145_53 or k141_21_16 or k141_232_6 or k141_273_28 or (k141_145_53 and k141_232_6 and k141_273_28) or (k141_21_16 and k141_232_6 and k141_273_28).
- H2O + Two disacharide linked murein units, pentapeptide crosslinked tetrapeptide (A2pm->D-ala) (middle of chain) => D-Alanine + Two disacharide linked murein units, tetrapeptide corsslinked tetrapeptide (A2pm->D-ala) (middle of chain) in the periplasm. Murein D,D-carboxypeptidase (murein5px4p) (periplasm) (EC 3.4.16.4), encoded by k141_166_81 or k141_214_27 or k141_230_38 or k141_232_3 or k141_279_27 or k141_72_41.
- H2O + Two disacharide linked murein units, pentapeptide crosslinked tetrapeptide (A2pm->D-ala) (middle of chain) => D-Alanyl-D-alanine + Two disacharide linked murein units, tripeptide crosslinked tetrapeptide (A2pm->D-ala) (middle of chain) in the periplasm. Murein L,D-carboxypeptidase (murein5px4p) (periplasm) (EC 3.4.17.13), encoded by k141_10_30 or k141_11_17 or k141_208_32 or k141_217_18 or k141_230_63.
- Two linked disacharide pentapeptide murein units (uncrosslinked, middle of chain) => D-Alanyl-D-alanine + Two disacharide linked murein units, pentapeptide corsslinked tripeptide (A2pm->A2pm) (middle of chain) in the periplasm. Murein crosslinking transpeptidase 1B:(A2pm->A2pm) (periplasm), encoded by k141_11_17 or k141_145_53 or k141_217_18 or k141_21_16 or k141_232_6.
- H2O + Two disacharide linked murein units, pentapeptide corsslinked tripeptide (A2pm->A2pm) (middle of chain) => D-Alanyl-D-alanine + Two disacharide linked murein units, tripeptide crosslinked tripeptide (A2pm->A2pm) (middle of chain) in the periplasm. Murein L,D-carboxypeptidase (murein5px3p) (periplasm) (EC 3.4.17.13), encoded by k141_10_30 or k141_11_17 or k141_208_32 or k141_217_18 or k141_230_63.
- H2O + Two linked disacharide pentapeptide murein units (uncrosslinked, middle of chain) => D-Alanine + Two linked disacharide pentapeptide and tetrapeptide murein units (uncrosslinked, middle of chain) in the periplasm. Murein D,D-carboxypeptidase (murein5p5p) (periplasm) (EC 3.4.16.4), encoded by k141_166_81 or k141_214_27 or k141_230_38 or k141_232_3 or k141_279_27 or k141_72_41.
- H2O + Two linked disacharide pentapeptide and tetrapeptide murein units (uncrosslinked, middle of chain) => D-Alanine + Two linked disacharide tetrapeptide murein units (uncrosslinked, middle of chain) in the periplasm. Murein D,D-carboxypeptidase (murein5p4p) (periplasm) (EC 3.4.16.4), encoded by k141_166_81 or k141_214_27 or k141_230_38 or k141_232_3 or k141_279_27 or k141_72_41.
- H2O + Two linked disacharide tetrapeptide murein units (uncrosslinked, middle of chain) => D-Alanine + Two linked disacharide tetrapeptide and tripeptide murein units (uncrosslinked, middle of chain) in the periplasm. Murein L,D-carboxypeptidase (murein4p4p) (periplasm) (EC 3.4.17.13), encoded by k141_10_30 or k141_11_17 or k141_208_32 or k141_217_18 or k141_230_63.
- H2O + Two linked disacharide tetrapeptide and tripeptide murein units (uncrosslinked, middle of chain) => D-Alanine + Two linked disacharide tripeptide murein units (uncrosslinked, middle of chain) in the periplasm. Murein L,D-carboxypeptidase (murein4p3p) (periplasm) (EC 3.4.17.13), encoded by k141_10_30 or k141_11_17 or k141_208_32 or k141_217_18 or k141_230_63.
- H2O + Two linked disacharide pentapeptide murein units (uncrosslinked, middle of chain) => D-Alanyl-D-alanine + Two linked disacharide pentapeptide and tripeptide murein units (uncrosslinked, middle of chain) in the periplasm. Murein L,D-carboxypeptidase (murein5p5p) (periplasm) (EC 3.4.17.13), encoded by k141_10_30 or k141_11_17 or k141_208_32 or k141_217_18 or k141_230_63.
- H2O + Two linked disacharide pentapeptide and tripeptide murein units (uncrosslinked, middle of chain) => D-Alanine + Two linked disacharide tetrapeptide and tripeptide murein units (uncrosslinked, middle of chain) in the periplasm. Murein D,D-carboxypeptidase (murein5p3p) (periplasm) (EC 3.4.16.4), encoded by k141_166_81 or k141_214_27 or k141_230_38 or k141_232_3 or k141_279_27 or k141_72_41.
- Two linked disacharide pentapeptide murein units (uncrosslinked, middle of chain) [periplasm] + Undecaprenyl-diphospho-N-acetylmuramoyl-(N-acetylglucosamine)-L-ala-D-glu-meso-2,6-diaminopimeloyl-D-ala-D-ala [cytosol] => H+ [cytosol] + Three linked disacharide pentapeptide murein units (uncrosslinked, middle of chain) [periplasm] + Undecaprenyl diphosphate [cytosol]. Murein polymerizing transglycosylase 2 (three linked units), encoded by k141_140_66 or k141_145_53 or k141_21_16 or (k141_140_66 and k141_208_77) or (k141_145_53 and k141_208_77) or (k141_208_77 and k141_21_16) or (k141_140_66 and k141_208_77 and k141_273_23) or (k141_145_53 and k141_208_77 and k141_273_23) or (k141_208_77 and k141_21_16 and k141_273_23) or (k141_208_77 and k141_273_23 and k141_72_15).
- Three linked disacharide pentapeptide murein units (uncrosslinked, middle of chain) => 2 D-Alanine + Three disacharide linked murein units (pentapeptide crosslinked tetrapeptide (A2pm->D-ala) tetrapeptide corsslinked tetrapeptide (A2pm->D-ala)) (middle of chain) in the periplasm. Murein crosslinking transpeptidase 1A:(A2pm->D-ala) (periplasm), encoded by k141_145_53 or k141_21_16 or k141_232_6 or k141_273_28 or (k141_145_53 and k141_232_6 and k141_273_28) or (k141_21_16 and k141_232_6 and k141_273_28).
- H2O + Three disacharide linked murein units (pentapeptide crosslinked tetrapeptide (A2pm->D-ala) tetrapeptide corsslinked tetrapeptide (A2pm->D-ala)) (middle of chain) => D-Alanine + Three disacharide linked murein units (tetrapeptide crosslinked tetrapeptide (A2pm->D-ala) & tetrapeptide corsslinked tetrapeptide (A2pm->D-ala)) (middle of chain) in the periplasm. Murein D,D-carboxypeptidase (murein5px4px4p) (periplasm) (EC 3.4.16.4), encoded by k141_166_81 or k141_214_27 or k141_230_38 or k141_232_3 or k141_279_27 or k141_72_41.

Genes: k141_145_53, k141_21_16, k141_232_6, k141_273_28, k141_11_17, k141_217_18, k141_166_81, k141_214_27, k141_230_38, k141_232_3, k141_279_27, k141_72_41, k141_10_30, k141_208_32, k141_230_63, k141_140_66, k141_208_77, k141_273_23, k141_72_15

Subsystem: Murein Biosynthesis